Selenocompound metabolism in Vibrio vulnificus (strain YJ016)
Subsystem of Path2Models BMID000000141316, a genome-scale metabolic model of Vibrio vulnificus (strain YJ016). It holds 9 reactions and 16 genes.
The model assigns no subsystems; reactions are grouped by the KEGG pathway of their KEGG reaction, so a group may be only a fragment of its pathway. Arrows are two-way because the pipeline did not curate directions.

reaction | equation | compartment | EC | gene rule | PMID
MNXR15372_i: Hydrogen selenide:NADP+ oxidoreductase | 2 H(+) + 3 H2O + 3 NADP(+) + hydrogen selenide <=> 5 H(+) + selenous acid + 3 NADPH | intracellular | 1.8.1.2, 1.8.1.9 | VV1455 | -
MNXR55908_i: ATP:selenate adenylyltransferase | 2 H(+) + selenic acid + ATP <=> 2 H(+) + diphosphate(3-) + adenosine 5'-phosphoselenate | intracellular | 2.7.7.4 | VV0411 or VV0412 or MetaCyc_GJ9W_429_MONOMER or MetaCyc_GJ9W_430_MONOMER | -
MNXR59708_i: Selenomethionine:tRNAMet ligase (AMP-forming) | diphosphate(3-) + AMP + Sem-tRNA(Met) <=> L-selenomethionine + ATP + tRNA(Met) | intracellular | 6.1.1.10 | VV1259 | -
MNXR61122_i: 5-methyltetrahydropteroyltri-L-glutamate:L-selenohomocysteine Se-methyltransferase | 5 H(+) + L-selenomethionine + tetrahydropteroyltri-L-glutamate(4-) <=> 5 H(+) + selenohomocysteine + 5-methyltetrahydropteroyltri-L-glutamate(4-) | intracellular | 2.1.1.13, 2.1.1.14 | VV2135 or VV2960 or VVA1491 or MetaCyc_GJ9W_4891_MONOMER or MetaCyc_GJ9W_2192_MONOMER | -
MNXR15847_i: Selenocystathionine L-homocysteine-lyase (deaminating) | 2 H(+) + NH4(+) + pyruvate + selenohomocysteine <=> 2 H(+) + L-selenocystathionine + H2O | intracellular | 4.4.1.8 | VV1399 or MetaCyc_GJ9W_1454_MONOMER | -
MNXR15849_i: O-phosphorylhomoserine:selenocysteine Se-(3-amino-3-carboxypropyl)transferase | H(+) + O-phosphonato-L-homoserine(2-) + L-selenocysteine zwitterion <=> H(+) + L-selenocystathionine + phosphate | intracellular | 2.5.1.-, 2.5.1.48 | VV3008 | -
MNXR11613_i: O4-succinyl-L-homoserine:L-selenocysteine Se-(3-amino-3-carboxypropyl)transferase | H(+) + L-selenocystathionine + succinate(2-) <=> L-selenocysteine zwitterion + O-succinyl-L-homoserinate(1-) | intracellular | 2.5.1.48 | VV3008 | -
MNXR57189_i: L-selenocysteine selenide-lyase (L-alanine-forming) | H(+) + L-alanine zwitterion + an oxidized electron acceptor + hydrogen selenide <=> AH2 + L-selenocysteine zwitterion | intracellular | 4.4.1.16 | MetaCyc_GJ9W_1513_MONOMER or MetaCyc_GJ9W_2663_MONOMER | -
MNXR61128_i: methaneselenol:NADP+ oxidoreductase | 2 H2O + 2 NADP(+) + methylselenol <=> 2 H(+) + Methylselenic acid + 2 NADPH | intracellular | 1.8.1.9 | VV1455 | -

Genes: VV1455, VV1259, VV3008, VV0411, VV0412, MetaCyc_GJ9W_429_MONOMER, MetaCyc_GJ9W_430_MONOMER, VV1399, MetaCyc_GJ9W_1454_MONOMER, VV2135, VV2960, VVA1491, MetaCyc_GJ9W_4891_MONOMER, MetaCyc_GJ9W_2192_MONOMER, MetaCyc_GJ9W_1513_MONOMER, MetaCyc_GJ9W_2663_MONOMER